# Biosynthesis of secondary metabolites - Parvibaculum lavamentivorans (part 3 of 3)
KEGG pathway pla01110
Organism: Parvibaculum lavamentivorans (Prokaryotes > Bacteria > Alphaproteobacteria > Parvibaculum)
Derived from the reference map by orthology, which does not show that the pathway is active here.

Further reactions:
* L-Glutamate 5-semialdehyde <=> L-Glutamyl 5-phosphate. L-Glutamate 5-semialdehyde + Orthophosphate + NADP+ <=> L-Glutamyl 5-phosphate + NADPH + H+ (R03313, EC 1.2.1.41). Catalysed by glutamate-5-semialdehyde dehydrogenase: Plav_1478.
* N-Acetyl-L-glutamate 5-semialdehyde <=> N-Acetyl-L-glutamate 5-phosphate. N-Acetyl-L-glutamate 5-semialdehyde + Orthophosphate + NADP+ <=> N-Acetyl-L-glutamate 5-phosphate + NADPH + H+ (R03443, EC 1.2.1.38). Catalysed by N-acetyl-gamma-glutamyl-phosphate reductase: Plav_2939.
* L-Ornithine <=> Putrescine. L-Ornithine <=> Putrescine + CO2 (R00670, EC 4.1.1.17). Catalysed by ornithine decarboxylase: Plav_2895, Plav_3234.
* S-Adenosylmethioninamine + Putrescine <=> Spermidine. S-Adenosylmethioninamine + Putrescine <=> 5'-Methylthioadenosine + Spermidine (R01920, EC 2.5.1.16). Catalysed by spermidine synthase: Plav_0583.
* sn-Glycerol 3-phosphate <=> Glycerone phosphate. sn-Glycerol 3-phosphate + NAD+ <=> Glycerone phosphate + NADH + H+ (R00842, EC 1.1.1.94). Catalysed by glycerol-3-phosphate dehydrogenase (NAD(P)+): Plav_1343.
* sn-Glycerol 3-phosphate <=> Glycerone phosphate. sn-Glycerol 3-phosphate + NADP+ <=> Glycerone phosphate + NADPH + H+ (R00844, EC 1.1.1.94). Catalysed by glycerol-3-phosphate dehydrogenase (NAD(P)+): Plav_1343.
* sn-Glycerol 3-phosphate <=> Glycerone phosphate. sn-Glycerol 3-phosphate + FAD <=> Glycerone phosphate + FADH2 (R00848, EC 1.1.5.3). Catalysed by glycerol-3-phosphate dehydrogenase: Plav_1671; glycerol-3-phosphate dehydrogenase subunit C: Plav_3639.
* sn-Glycerol 3-phosphate <=> 1-Acyl-sn-glycerol 3-phosphate. Acyl phosphate + sn-Glycerol 3-phosphate <=> 1-Acyl-sn-glycerol 3-phosphate + Orthophosphate (R12241, EC 2.3.1.275). Catalysed by acyl phosphate:glycerol-3-phosphate acyltransferase: Plav_2834.
* D-Ribulose 5-phosphate <=> D-Xylulose 5-phosphate (R01529, EC 5.1.3.1). Catalysed by ribulose-phosphate 3-epimerase: Plav_1322.
* 2-Polyprenyl-6-methoxyphenol <=> 2-Polyprenyl-6-methoxy-1,4-benzoquinone. 2-Polyprenyl-6-methoxyphenol + Oxygen <=> 2-Polyprenyl-6-methoxy-1,4-benzoquinone + H2O (R08773, EC 1.14.13.-). Catalysed by 2-octaprenyl-6-methoxyphenol hydroxylase: Plav_1308.
* 2-Polyprenyl-6-methoxy-1,4-benzoquinone <=> 2-Polyprenyl-3-methyl-6-methoxy-1,4-benzoquinone. 2-Polyprenyl-6-methoxy-1,4-benzoquinone + S-Adenosyl-L-methionine <=> 2-Polyprenyl-3-methyl-6-methoxy-1,4-benzoquinone + S-Adenosyl-L-homocysteine (R08774). Catalysed by demethylmenaquinone methyltransferase / 2-methoxy-6-polyprenyl-1,4-benzoquinol methylase: Plav_3658.
* 2-Polyprenyl-3-methyl-6-methoxy-1,4-benzoquinone <=> 2-Polyprenyl-3-methyl-5-hydroxy-6-methoxy-1,4-benzoquinone. 2-Polyprenyl-3-methyl-6-methoxy-1,4-benzoquinone + Reduced acceptor + Oxygen <=> 2-Polyprenyl-3-methyl-5-hydroxy-6-methoxy-1,4-benzoquinone + Acceptor + H2O (R08775, EC 1.14.13.-). Catalysed by 3-demethoxyubiquinol 3-hydroxylase: Plav_1634.
* D-Fructose 6-phosphate <=> D-Fructose 1,6-bisphosphate. ATP + D-Fructose 6-phosphate <=> ADP + D-Fructose 1,6-bisphosphate (R00756, EC 2.7.1.11). Catalysed by ATP-dependent phosphofructokinase / diphosphate-dependent phosphofructokinase: Plav_0616.
* D-Fructose 1,6-bisphosphate <=> Glycerone phosphate + D-Glyceraldehyde 3-phosphate (R01068, EC 4.1.2.13). Catalysed by fructose-bisphosphate aldolase, class I: Plav_2105.
* D-Glyceraldehyde 3-phosphate <=> Glycerone phosphate (R01015, EC 5.3.1.1). Catalysed by triosephosphate isomerase (TIM): Plav_3166.
* D-Glyceraldehyde 3-phosphate <=> 3-Phospho-D-glyceroyl phosphate. D-Glyceraldehyde 3-phosphate + Orthophosphate + NAD+ <=> 3-Phospho-D-glyceroyl phosphate + NADH + H+ (R01061, EC 1.2.1.12). Catalysed by glyceraldehyde 3-phosphate dehydrogenase (phosphorylating): Plav_2107.
* D-Glyceraldehyde 3-phosphate + D-Fructose 6-phosphate <=> D-Erythrose 4-phosphate + D-Xylulose 5-phosphate. D-Fructose 6-phosphate + D-Glyceraldehyde 3-phosphate <=> D-Erythrose 4-phosphate + D-Xylulose 5-phosphate (R01067, EC 2.2.1.1). Catalysed by transketolase: Plav_2108.
* D-Glyceraldehyde 3-phosphate + Sedoheptulose 7-phosphate <=> D-Xylulose 5-phosphate + D-Ribose 5-phosphate. Sedoheptulose 7-phosphate + D-Glyceraldehyde 3-phosphate <=> D-Ribose 5-phosphate + D-Xylulose 5-phosphate (R01641, EC 2.2.1.1). Catalysed by transketolase: Plav_2108.
* D-Ribose 5-phosphate <=> 5-Phospho-alpha-D-ribose 1-diphosphate. ATP + D-Ribose 5-phosphate <=> AMP + 5-Phospho-alpha-D-ribose 1-diphosphate (R01049, EC 2.7.6.1). Catalysed by ribose-phosphate pyrophosphokinase: Plav_2258, Plav_3458.
* D-Ribose 5-phosphate <=> D-Ribulose 5-phosphate (R01056, EC 5.3.1.6). Catalysed by ribose 5-phosphate isomerase A: Plav_1094.
* D-Glyceraldehyde 3-phosphate + Sedoheptulose 7-phosphate <=> D-Erythrose 4-phosphate + D-Fructose 6-phosphate. Sedoheptulose 7-phosphate + D-Glyceraldehyde 3-phosphate <=> D-Erythrose 4-phosphate + D-Fructose 6-phosphate (R08575, EC 2.2.1.2). Catalysed by transaldolase: Plav_1459.
* D-Fructose 6-phosphate <=> D-Fructose 1,6-bisphosphate. D-Fructose 1,6-bisphosphate + H2O <=> D-Fructose 6-phosphate + Orthophosphate (R00762, EC 3.1.3.11). Catalysed by fructose-1,6-bisphosphatase I: Plav_3283; fructose-1,6-bisphosphatase II / sedoheptulose-1,7-bisphosphatase: Plav_2947.
* D-Fructose 6-phosphate <=> D-Fructose 1,6-bisphosphate. Diphosphate + D-Fructose 6-phosphate <=> Orthophosphate + D-Fructose 1,6-bisphosphate (R00764, EC 2.7.1.90). Catalysed by ATP-dependent phosphofructokinase / diphosphate-dependent phosphofructokinase: Plav_0616.
* 2-Oxoadipate <=> Glutaryl-CoA. 2-Oxoadipate + CoA + NAD+ <=> Glutaryl-CoA + CO2 + NADH + H+ (R01933, EC 1.2.1.-). Catalysed by dihydrolipoyl dehydrogenase: Plav_1456, Plav_3138; 2-oxoglutarate dehydrogenase E2 component (dihydrolipoamide succinyltransferase): Plav_1455.
* Glutaryl-CoA <=> Crotonoyl-CoA. Glutaryl-CoA + Electron-transferring flavoprotein <=> Crotonoyl-CoA + Reduced electron-transferring flavoprotein + CO2 (R02488, EC 1.3.8.6). Catalysed by glutaryl-CoA dehydrogenase: Plav_0821.
* Indole <=> L-Tryptophan. L-Serine + Indole <=> L-Tryptophan + H2O (R00674, EC 4.2.1.20). Catalysed by tryptophan synthase alpha chain: Plav_0142; tryptophan synthase beta chain: Plav_0143.
* S-Adenosyl-L-methionine <=> S-Adenosylmethioninamine. S-Adenosyl-L-methionine + H+ <=> S-Adenosylmethioninamine + CO2 (R00178, EC 4.1.1.50). Catalysed by S-adenosylmethionine decarboxylase: Plav_0582.
* Urea <=> Urea-1-carboxylate. ATP + Urea + HCO3- <=> ADP + Orthophosphate + Urea-1-carboxylate (R00774, EC 6.3.4.6). Catalysed by urea/guanidine carboxylase: Plav_1892.
* Urea-1-carboxylate <=> CO2. Urea-1-carboxylate + H2O <=> 2 CO2 + 2 Ammonia (R00005, EC 3.5.1.54). Catalysed by allophanate hydrolase: Plav_1893.
* Agmatine <=> N-Carbamoylputrescine. Agmatine + H2O <=> N-Carbamoylputrescine + Ammonia (R01416, EC 3.5.3.12). Catalysed by agmatine deiminase: Plav_1144, Plav_2804.
* Propanoyl-CoA <=> (S)-Methylmalonyl-CoA. ATP + Propanoyl-CoA + HCO3- <=> ADP + Orthophosphate + (S)-Methylmalonyl-CoA (R01859, EC 6.4.1.3). Catalysed by propionyl-CoA carboxylase alpha subunit: Plav_2772; propionyl-CoA carboxylase beta subunit: Plav_2771.
* Prephenate <=> 3-(4-Hydroxyphenyl)pyruvate. Prephenate + NAD+ <=> 3-(4-Hydroxyphenyl)pyruvate + CO2 + NADH + H+ (R01728, EC 1.3.1.12). Catalysed by cyclohexadieny/prephenate dehydrogenase: Plav_1584.
* Isocitrate <=> Oxalosuccinate. Isocitrate + NADP+ <=> Oxalosuccinate + NADPH + H+ (R01899, EC 1.1.1.42). Catalysed by isocitrate dehydrogenase: Plav_2580.
* Oxalosuccinate <=> 2-Oxoglutarate. Oxalosuccinate <=> 2-Oxoglutarate + CO2 (R00268, EC 1.1.1.42). Catalysed by isocitrate dehydrogenase: Plav_2580.
* (S)-Malate <=> Fumarate. (S)-Malate <=> Fumarate + H2O (R01082, EC 4.2.1.2). Catalysed by fumarate hydratase, class II: Plav_2445.
* D-Glucose 1-phosphate <=> alpha-D-Glucose 6-phosphate (R00959, EC 5.4.2.2). Catalysed by phosphomannomutase / phosphoglucomutase: Plav_1053.
* alpha-D-Glucose 6-phosphate <=> beta-D-Glucose 6-phosphate (R02739, EC 5.3.1.9). Catalysed by glucose-6-phosphate isomerase: Plav_0292.
* alpha-D-Glucose 6-phosphate <=> beta-D-Fructose 6-phosphate (R02740, EC 5.3.1.9). Catalysed by glucose-6-phosphate isomerase: Plav_0292.
* alpha-D-Glucose 6-phosphate <=> D-Fructose 6-phosphate (R13199, EC 5.3.1.9). Catalysed by glucose-6-phosphate isomerase: Plav_0292.
* D-Glucose 1-phosphate <=> D-Glucose 6-phosphate (R08639, EC 5.4.2.2). Catalysed by phosphomannomutase / phosphoglucomutase: Plav_1053.
* D-Glucose 6-phosphate <=> D-Glucose. ATP + D-Glucose <=> ADP + D-Glucose 6-phosphate (R00299, EC 2.7.1.2). Catalysed by glucokinase: Plav_0309.
* D-Glucono-1,5-lactone <=> D-Gluconic acid. D-Glucono-1,5-lactone + H2O <=> D-Gluconic acid (R01519, EC 3.1.1.17). Catalysed by gluconolactonase: Plav_2454.
* D-Glucose <=> D-Glucono-1,5-lactone. D-Glucose + Ubiquinone <=> D-Glucono-1,5-lactone + Ubiquinol (R06620, EC 1.1.5.2). Catalysed by quinoprotein glucose dehydrogenase: Plav_2593, Plav_3055.
* D-Glucose 6-phosphate <=> D-Fructose 6-phosphate (R00771, EC 5.3.1.9). Catalysed by glucose-6-phosphate isomerase: Plav_0292.
* 1D-myo-Inositol 3-phosphate <=> myo-Inositol. 1D-myo-Inositol 3-phosphate + H2O <=> myo-Inositol + Orthophosphate (R01187, EC 3.1.3.25). Catalysed by myo-inositol-1(or 4)-monophosphatase: Plav_0630, Plav_2101.
* Starch <=> D-Glucose 1-phosphate. Starch + Orthophosphate <=> Amylose + D-Glucose 1-phosphate (R02111, EC 2.4.1.1). Catalysed by 4-alpha-glucanotransferase: Plav_0545.
* Starch <=> Maltose + Dextrin. Starch <=> Dextrin + Maltose (R02112, EC 3.2.1.1). Catalysed by maltose alpha-D-glucosyltransferase / alpha-amylase: Plav_0541.
* Maltodextrin <=> Maltose. Maltodextrin + H2O <=> Maltose (R11262, EC 3.2.1.1). Catalysed by maltose alpha-D-glucosyltransferase / alpha-amylase: Plav_0541.
* L-Homoserine <=> O-Succinyl-L-homoserine. Succinyl-CoA + L-Homoserine <=> CoA + O-Succinyl-L-homoserine (R01777, EC 2.3.1.46). Catalysed by homoserine O-acetyltransferase/O-succinyltransferase: Plav_1581.
* Succinate <=> Succinyl-CoA. ATP + Succinate + CoA <=> ADP + Orthophosphate + Succinyl-CoA (R00405, EC 6.2.1.5). Catalysed by succinyl-CoA synthetase alpha subunit: Plav_1453; succinyl-CoA synthetase beta subunit: Plav_1452.
* Succinate <=> Fumarate. Quinone + Succinate <=> Hydroquinone + Fumarate (R02164, EC 1.3.5.1). Catalysed by succinate dehydrogenase flavoprotein subunit: Plav_1435; succinate dehydrogenase iron-sulfur subunit: Plav_1436; succinate dehydrogenase cytochrome b subunit: Plav_1433; succinate dehydrogenase membrane anchor subunit: Plav_1434.
* L-Threonine <=> Glycine. L-Threonine <=> Glycine + Acetaldehyde (R00751, EC 4.1.2.48). Catalysed by threonine aldolase: Plav_1966, Plav_2819.
* L-Threonine <=> 2-Oxobutanoate. L-Threonine <=> 2-Oxobutanoate + Ammonia (R00996, EC 4.3.1.19). Catalysed by threonine dehydratase: Plav_2488.
* (+)-Linalool <=> (6E)-8-Hydroxylinalool. (+)-Linalool + [Reduced NADPH---hemoprotein reductase] + Oxygen <=> (6E)-8-Hydroxylinalool + [Oxidized NADPH---hemoprotein reductase] + H2O (R09922, EC 1.14.14.84). Catalysed by linalool 8-monooxygenase: Plav_0029.
* (6E)-8-Hydroxylinalool <=> (6E)-8-Oxolinalool. (6E)-8-Hydroxylinalool + [Reduced NADPH---hemoprotein reductase] + Oxygen <=> (6E)-8-Oxolinalool + [Oxidized NADPH---hemoprotein reductase] + 2 H2O (R09924, EC 1.14.14.84). Catalysed by linalool 8-monooxygenase: Plav_0029.
* (-)-Linalool <=> (6E)-8-Hydroxylinalool. (-)-Linalool + [Reduced NADPH---hemoprotein reductase] + Oxygen <=> (6E)-8-Hydroxylinalool + [Oxidized NADPH---hemoprotein reductase] + H2O (R09923, EC 1.14.14.84). Catalysed by linalool 8-monooxygenase: Plav_0029.
* Fe-coproporphyrin III <=> Coproporphyrin III. Fe-coproporphyrin III + 2 H+ <=> Coproporphyrin III + Fe2+ (R11329, EC 4.99.1.9). Catalysed by protoporphyrin/coproporphyrin ferrochelatase: Plav_1258.
* Aminofructose 6-phosphate <=> Iminoerythrose 4-phosphate. Aminofructose 6-phosphate + D-Ribose 5-phosphate <=> Iminoerythrose 4-phosphate + Sedoheptulose 7-phosphate (R06590, EC 2.2.1.1). Catalysed by transketolase: Plav_2108.
* AMP <=> ADP. ATP + AMP <=> 2 ADP (R00127, EC 2.7.4.3). Catalysed by adenylate kinase: Plav_2757.
* IMP <=> 1-(5'-Phosphoribosyl)-5-formamido-4-imidazolecarboxamide. IMP + H2O <=> 1-(5'-Phosphoribosyl)-5-formamido-4-imidazolecarboxamide (R01127, EC 3.5.4.10). Catalysed by phosphoribosylaminoimidazolecarboxamide formyltransferase / IMP cyclohydrolase: Plav_1319.
* IMP <=> Xanthosine 5'-phosphate. IMP + NAD+ + H2O <=> Xanthosine 5'-phosphate + NADH + H+ (R01130, EC 1.1.1.205). Catalysed by IMP dehydrogenase: Plav_1168.
* Xanthosine 5'-phosphate <=> Xanthine. Xanthosine 5'-phosphate + Diphosphate <=> Xanthine + 5-Phospho-alpha-D-ribose 1-diphosphate (R02142, EC 2.4.2.8). Catalysed by hypoxanthine phosphoribosyltransferase: Plav_1597.
* Xanthosine 5'-phosphate <=> Xanthosine. Xanthosine 5'-phosphate + H2O <=> Xanthosine + Orthophosphate (R02719, EC 3.1.3.5). Catalysed by 5'/3'-nucleotidase: Plav_3031.
* Sulfate <=> Adenylyl sulfate. ATP + Sulfate <=> Diphosphate + Adenylyl sulfate (R00529, EC 2.7.7.4). Catalysed by bifunctional enzyme CysN/CysC: Plav_3064; sulfate adenylyltransferase subunit 2: Plav_3063.
* L-Asparagine <=> L-Aspartate. ATP + L-Aspartate + L-Glutamine + H2O <=> AMP + Diphosphate + L-Asparagine + L-Glutamate (R00578, EC 6.3.5.4). Catalysed by asparagine synthase (glutamine-hydrolysing): Plav_0816.
* N-Acetylornithine <=> L-Ornithine. N-Acetylornithine + H2O <=> Acetate + L-Ornithine (R00669, EC 3.5.1.16). Catalysed by acetylornithine deacetylase: Plav_0407.
* Ethanol <=> Acetaldehyde. Ethanol + NAD+ <=> Acetaldehyde + NADH + H+ (R00754, EC 1.1.1.1). Catalysed by S-(hydroxymethyl)glutathione dehydrogenase / alcohol dehydrogenase: Plav_2451, Plav_3009; alcohol dehydrogenase, propanol-preferring: Plav_0046, Plav_3345.
* 5-Phosphoribosylamine <=> 5-Phospho-alpha-D-ribose 1-diphosphate. 5-Phosphoribosylamine + Diphosphate + L-Glutamate <=> L-Glutamine + 5-Phospho-alpha-D-ribose 1-diphosphate + H2O (R01072, EC 2.4.2.14). Catalysed by amidophosphoribosyltransferase: Plav_3487.
* L-Leucine <=> 4-Methyl-2-oxopentanoate. L-Leucine + 2-Oxoglutarate <=> 4-Methyl-2-oxopentanoate + L-Glutamate (R01090, EC 2.6.1.42). Catalysed by branched-chain amino acid aminotransferase: Plav_1562, Plav_2271.
* Butanoyl-CoA <=> Crotonoyl-CoA. Butanoyl-CoA + FAD <=> FADH2 + Crotonoyl-CoA (R01175, EC 1.3.8.7). Catalysed by acyl-CoA dehydrogenase: Plav_0392, Plav_0646, Plav_0925, Plav_1624, Plav_1699, Plav_2684.
* alpha-D-Glucose <=> beta-D-Glucose (R01602, EC 5.1.3.3). Catalysed by aldose 1-epimerase: Plav_1886.
* beta-D-Glucose <=> beta-D-Glucose 6-phosphate. ATP + beta-D-Glucose <=> ADP + beta-D-Glucose 6-phosphate (R01600, EC 2.7.1.2). Catalysed by glucokinase: Plav_0309.
* Apo-[acyl-carrier protein] <=> Acyl-carrier protein. CoA + Apo-[acyl-carrier protein] <=> Adenosine 3',5'-bisphosphate + Acyl-carrier protein (R01625, EC 2.7.8.7). Catalysed by holo-[acyl-carrier protein] synthase: Plav_2872.
* alpha-D-Glucose <=> alpha-D-Glucose 6-phosphate. ATP + alpha-D-Glucose <=> ADP + alpha-D-Glucose 6-phosphate (R01786, EC 2.7.1.2). Catalysed by glucokinase: Plav_0309.
* (S)-3-Hydroxybutanoyl-CoA <=> Acetoacetyl-CoA. (S)-3-Hydroxybutanoyl-CoA + NAD+ <=> Acetoacetyl-CoA + NADH + H+ (R01975, EC 1.1.1.35). Catalysed by 3-hydroxyacyl-CoA dehydrogenase / enoyl-CoA hydratase / 3-hydroxybutyryl-CoA epimerase: Plav_0465.
* N-Acetylornithine <=> N-Acetyl-L-glutamate 5-semialdehyde. N-Acetylornithine + 2-Oxoglutarate <=> N-Acetyl-L-glutamate 5-semialdehyde + L-Glutamate (R02283, EC 2.6.1.11). Catalysed by acetylornithine/N-succinyldiaminopimelate aminotransferase: Plav_0402.
* (S)-3-Hydroxybutanoyl-CoA <=> Crotonoyl-CoA. (S)-3-Hydroxybutanoyl-CoA <=> Crotonoyl-CoA + H2O (R03026, EC 4.2.1.150, 4.2.1.17). Catalysed by enoyl-CoA hydratase: Plav_3661; short-chain-enoyl-CoA hydratase: Plav_1123; 3-hydroxyacyl-CoA dehydrogenase / enoyl-CoA hydratase / 3-hydroxybutyryl-CoA epimerase: Plav_0465.
* (S)-2-Methylbutanoyl-CoA <=> 2-Methylbut-2-enoyl-CoA. (S)-2-Methylbutanoyl-CoA + Acceptor <=> 2-Methylbut-2-enoyl-CoA + Reduced acceptor (R03172, EC 1.3.8.7). Catalysed by acyl-CoA dehydrogenase: Plav_0392, Plav_0646, Plav_0925, Plav_1624, Plav_1699, Plav_2684.
* 5-Phosphoribosylamine <=> 5'-Phosphoribosylglycinamide. ATP + 5-Phosphoribosylamine + Glycine <=> ADP + Orthophosphate + 5'-Phosphoribosylglycinamide (R04144, EC 6.3.4.13). Catalysed by phosphoribosylamine---glycine ligase: Plav_0619.
* 5'-Phosphoribosylglycinamide <=> 5'-Phosphoribosyl-N-formylglycinamide. 10-Formyltetrahydrofolate + 5'-Phosphoribosylglycinamide <=> Tetrahydrofolate + 5'-Phosphoribosyl-N-formylglycinamide (R04325, EC 2.1.2.2). Catalysed by phosphoribosylglycinamide formyltransferase 1: Plav_3332.
* 5'-Phosphoribosyl-N-formylglycinamide <=> 2-(Formamido)-N1-(5'-phosphoribosyl)acetamidine. ATP + 5'-Phosphoribosyl-N-formylglycinamide + L-Glutamine + H2O <=> ADP + Orthophosphate + 2-(Formamido)-N1-(5'-phosphoribosyl)acetamidine + L-Glutamate (R04463, EC 6.3.5.3). Catalysed by phosphoribosylformylglycinamidine synthase subunit PurS: Plav_2588; phosphoribosylformylglycinamidine synthase subunit PurQ / glutaminase: Plav_2587; phosphoribosylformylglycinamidine synthase subunit PurL: Plav_2586.
* 2-(Formamido)-N1-(5'-phosphoribosyl)acetamidine <=> Aminoimidazole ribotide. ATP + 2-(Formamido)-N1-(5'-phosphoribosyl)acetamidine <=> ADP + Orthophosphate + Aminoimidazole ribotide (R04208, EC 6.3.3.1). Catalysed by phosphoribosylformylglycinamidine cyclo-ligase: Plav_3331.
* Aminoimidazole ribotide <=> 5-Carboxyamino-1-(5-phospho-D-ribosyl)imidazole. ATP + Aminoimidazole ribotide + HCO3- <=> ADP + Orthophosphate + 5-Carboxyamino-1-(5-phospho-D-ribosyl)imidazole (R07404, EC 6.3.4.18). Catalysed by 5-(carboxyamino)imidazole ribonucleotide synthase: Plav_2071.
* 5-Carboxyamino-1-(5-phospho-D-ribosyl)imidazole <=> 1-(5-Phospho-D-ribosyl)-5-amino-4-imidazolecarboxylate (R07405, EC 5.4.99.18). Catalysed by 5-(carboxyamino)imidazole ribonucleotide mutase: Plav_2072.
* 1-(5-Phospho-D-ribosyl)-5-amino-4-imidazolecarboxylate <=> 1-(5'-Phosphoribosyl)-5-amino-4-(N-succinocarboxamide)-imidazole. ATP + 1-(5-Phospho-D-ribosyl)-5-amino-4-imidazolecarboxylate + L-Aspartate <=> ADP + Orthophosphate + 1-(5'-Phosphoribosyl)-5-amino-4-(N-succinocarboxamide)-imidazole (R04591, EC 6.3.2.6). Catalysed by phosphoribosylaminoimidazole-succinocarboxamide synthase: Plav_2589.
* 1-(5'-Phosphoribosyl)-5-amino-4-(N-succinocarboxamide)-imidazole <=> 1-(5'-Phosphoribosyl)-5-amino-4-imidazolecarboxamide. 1-(5'-Phosphoribosyl)-5-amino-4-(N-succinocarboxamide)-imidazole <=> Fumarate + 1-(5'-Phosphoribosyl)-5-amino-4-imidazolecarboxamide (R04559, EC 4.3.2.2). Catalysed by adenylosuccinate lyase: Plav_2597.
* 1-(5'-Phosphoribosyl)-5-amino-4-imidazolecarboxamide <=> 1-(5'-Phosphoribosyl)-5-formamido-4-imidazolecarboxamide. 10-Formyltetrahydrofolate + 1-(5'-Phosphoribosyl)-5-amino-4-imidazolecarboxamide <=> Tetrahydrofolate + 1-(5'-Phosphoribosyl)-5-formamido-4-imidazolecarboxamide (R04560, EC 2.1.2.3). Catalysed by phosphoribosylaminoimidazolecarboxamide formyltransferase / IMP cyclohydrolase: Plav_1319.
* 5'-Phosphoribosylglycinamide <=> 5'-Phosphoribosyl-N-formylglycinamide. Formate + ATP + 5'-Phosphoribosylglycinamide <=> ADP + Orthophosphate + 5'-Phosphoribosyl-N-formylglycinamide (R06974, EC 6.3.1.21). Catalysed by phosphoribosylglycinamide formyltransferase 2: Plav_2474.
* (2S,3S)-3-Hydroxy-2-methylbutanoyl-CoA <=> 2-Methylacetoacetyl-CoA. (2S,3S)-3-Hydroxy-2-methylbutanoyl-CoA + NAD+ <=> 2-Methylacetoacetyl-CoA + NADH + H+ (R04203, EC 1.1.1.35). Catalysed by 3-hydroxyacyl-CoA dehydrogenase / enoyl-CoA hydratase / 3-hydroxybutyryl-CoA epimerase: Plav_0465.
* (2S,3S)-3-Hydroxy-2-methylbutanoyl-CoA <=> 2-Methylbut-2-enoyl-CoA. (2S,3S)-3-Hydroxy-2-methylbutanoyl-CoA <=> 2-Methylbut-2-enoyl-CoA + H2O (R04204, EC 4.2.1.17). Catalysed by enoyl-CoA hydratase: Plav_3661; 3-hydroxyacyl-CoA dehydrogenase / enoyl-CoA hydratase / 3-hydroxybutyryl-CoA epimerase: Plav_0465.
* 2-Octaprenyl-6-methoxy-1,4-benzoquinone <=> 2-Octaprenyl-3-methyl-6-methoxy-1,4-benzoquinone. 2-Octaprenyl-6-methoxy-1,4-benzoquinone + S-Adenosyl-L-methionine <=> 2-Octaprenyl-3-methyl-6-methoxy-1,4-benzoquinone + S-Adenosyl-L-homocysteine (R04990). Catalysed by demethylmenaquinone methyltransferase / 2-methoxy-6-polyprenyl-1,4-benzoquinol methylase: Plav_3658.
* 2-Octaprenyl-3-methyl-5-hydroxy-6-methoxy-1,4-benzoquinone <=> Ubiquinone-8. 2-Octaprenyl-3-methyl-5-hydroxy-6-methoxy-1,4-benzoquinone + S-Adenosyl-L-methionine <=> Ubiquinone-8 + S-Adenosyl-L-homocysteine (R05614, EC 2.1.1.64). Catalysed by 2-polyprenyl-6-hydroxyphenyl methylase / 3-demethylubiquinone-9 3-methyltransferase: Plav_1742.
* UDP-glucose <=> D-Glucose 1-phosphate. UTP + D-Glucose 1-phosphate <=> Diphosphate + UDP-glucose (R00289, EC 2.7.7.9). Catalysed by UTP--glucose-1-phosphate uridylyltransferase: Plav_1926.
* D-Fructose <=> D-Fructose 6-phosphate. ATP + D-Fructose <=> ADP + D-Fructose 6-phosphate (R00760, EC 2.7.1.4). Catalysed by fructokinase: Plav_2811.
* Sucrose <=> D-Fructose. Sucrose + H2O <=> D-Fructose + D-Glucose (R00801, EC 3.2.1.20). Catalysed by alpha-glucosidase: Plav_2954.
* UDP-glucose <=> alpha,alpha'-Trehalose 6-phosphate. UDP-glucose + alpha-D-Glucose 6-phosphate <=> UDP + alpha,alpha'-Trehalose 6-phosphate (R02737, EC 2.4.1.15). Catalysed by trehalose 6-phosphate synthase: Plav_0308.
* alpha,alpha'-Trehalose 6-phosphate <=> alpha,alpha-Trehalose. alpha,alpha'-Trehalose 6-phosphate + H2O <=> alpha,alpha-Trehalose + Orthophosphate (R02778, EC 3.1.3.12). Catalysed by trehalose 6-phosphate phosphatase: Plav_0306.
* Prephytoene diphosphate <=> all-trans-Phytoene + Diphosphate (R07270, EC 2.5.1.32). Catalysed by 15-cis-phytoene synthase: Plav_3040.
* Enzyme N6-(dihydrolipoyl)lysine + NAD+ <=> Enzyme N6-(lipoyl)lysine + NADH + H+ (R07618, EC 1.8.1.4). Catalysed by dihydrolipoyl dehydrogenase: Plav_1456, Plav_3138.

Other genes on the map:
* Plav_1354: homospermidine synthase [K00808; EC 2.5.1.44]
* Plav_0729: pyruvate, phosphate dikinase [K01006; EC 2.7.9.1]
* Plav_2922: fatty acid/phospholipid synthesis protein PlsX [K03621; EC 2.3.1.274]
* Plav_1141: Nitrilase/cyanide hydratase and apolipoprotein N-acyltransferase [K12251; EC 3.5.1.53]

Modules complete in this genome:
* Valine/isoleucine biosynthesis, pyruvate => valine / 2-oxobutanoate => isoleucine (M00019)
* Cysteine biosynthesis, serine => cysteine (M00021)
* Shikimate pathway, phosphoenolpyruvate + erythrose-4P => chorismate (M00022)
* Tryptophan biosynthesis, chorismate => tryptophan (M00023)
* Histidine biosynthesis, PRPP => histidine (M00026)
* Glyoxylate cycle (M00012)
* Threonine biosynthesis, aspartate => homoserine => threonine (M00018)
* Leucine biosynthesis, 2-oxoisovalerate => 2-oxoisocaproate (M00432)

Related pathways:
* Glycolysis / Gluconeogenesis; Citrate cycle (TCA cycle); Pentose phosphate pathway; Ascorbate and aldarate metabolism; Mycolic acid biosynthesis; Ubiquinone and other terpenoid-quinone biosynthesis; Arginine biosynthesis; Purine metabolism; Alanine, aspartate and glutamate metabolism; Glycine, serine and threonine metabolism; Monobactam biosynthesis; Cysteine and methionine metabolism; Valine, leucine and isoleucine degradation; Valine, leucine and isoleucine biosynthesis; Lysine biosynthesis; Carbapenem biosynthesis; Histidine metabolism; Tryptophan metabolism; Phenylalanine, tyrosine and tryptophan biosynthesis; Novobiocin biosynthesis; Cyanoamino acid metabolism; Starch and sucrose metabolism; Streptomycin biosynthesis; Polyketide sugar unit biosynthesis; Acarbose and validamycin biosynthesis; Glycerolipid metabolism; Glycerophospholipid metabolism; alpha-Linolenic acid metabolism; Glyoxylate and dicarboxylate metabolism; Butanoate metabolism; Riboflavin metabolism; Pantothenate and CoA biosynthesis; Porphyrin metabolism; Terpenoid backbone biosynthesis; Carotenoid biosynthesis; Biosynthesis of various plant secondary metabolites; Biosynthesis of vancomycin group antibiotics
